Biosynthesis of unsaturated fatty acids in Clostridium acetobutylicum DSM 1731
Subsystem of Path2Models BMID000000141349, a genome-scale metabolic model of Clostridium acetobutylicum DSM 1731. It holds 7 reactions and 7 genes.
The model assigns no subsystems; reactions are grouped by the KEGG pathway of their KEGG reaction, so a group may be only a fragment of its pathway. Arrows are two-way because the pipeline did not curate directions.

reaction | equation | compartment | EC | gene rule | PMID
R07764 | H2O + (2E)-Octadecenoyl-[acp] ⇌ 3-Hydroxyoctadecanoyl-[acp] | intracellular | 4.2.1.134 | fabZ | -
R07763 | H(+) + 3-Oxostearoyl-[acp] + NADPH ⇌ 3-Hydroxyoctadecanoyl-[acp] + NADP(+) | intracellular | 1.1.1.100 | ymfI or SMB_RS17730 or fabG | -
R07759 | H(+) + 3-oxooctadecanoyl-CoA(4-) + NADPH ⇌ 3-hydroxyoctadecanoyl-CoA(4-) + NADP(+) | intracellular | 1.1.1.-, 1.1.1.211, 1.1.1.330 | ymfI or SMB_RS17730 or fabG | -
R07762 | CO(2) + 3-Oxostearoyl-[acp] + holo-[acyl-carrier protein] ⇌ carboxyacetyl-[acyl-carrier protein] + palmitoyl-[acyl-carrier protein] | intracellular | 2.3.1.179, 2.3.1.199, 2.3.1.41 | SMB_RS10310 or fabF or fabF | -
R07765 | H(+) + NADH(2-) + (2E)-Octadecenoyl-[acp] ⇌ Octadecanoyl-[acyl-carrier protein] + NAD(+) | intracellular | 1.3.1.93 | fabK | -
Palmitoyl-CoA hydrolase | H2O + palmitoyl-CoA ⇌ H(+) + palmitate + CoA | intracellular | 3.1.2.2, 3.1.2.22 | - | -
Stearoyl-CoA hydrolase | H2O + stearoyl-CoA(4-) ⇌ H(+) + CoA + stearate | intracellular | 3.1.2.2, 3.1.2.20 | - | -

Genes: fabZ, SMB_RS10310, fabF, ymfI, SMB_RS17730, fabG, fabK